# Carbapenem biosynthesis - Parageobacillus thermoglucosidasius DSM 2542
KEGG pathway ptl00332
Organism: Parageobacillus thermoglucosidasius DSM 2542 (Prokaryotes > Bacteria > Bacilli > Parageobacillus)
Genes are placed on KEGG's reference pathway by orthology. The organism may not use every step.
Class: Metabolism > Biosynthesis of other secondary metabolites

Reactions:
* L-Glutamate => L-Glutamyl 5-phosphate. ATP + L-Glutamate <=> ADP + L-Glutamyl 5-phosphate (R00239, EC 2.7.2.11). Catalysed by glutamate 5-kinase: AOT13_15050.
* L-Glutamyl 5-phosphate => L-Glutamate 5-semialdehyde. L-Glutamate 5-semialdehyde + Orthophosphate + NADP+ <=> L-Glutamyl 5-phosphate + NADPH + H+ (R03313, EC 1.2.1.41). Catalysed by glutamate-5-semialdehyde dehydrogenase: proA (AOT13_15055).
